Pathway: Metabolic pathways - Conger conger (European conger) (part 7 of 12)
KEGG pathway ccog01100
Organism: Conger conger (European conger) (Eukaryotes > Animals > Fishes > other Teleostei)
The steps and any description are KEGG's general ones. This genome's genes are matched to them by orthology.

Further reactions
- L-Glutamate <=> L-Glutamine. L-Glutamine + H2O <=> L-Glutamate + Ammonia (R00256, EC 3.5.1.2, 6.3.5.5). Catalysed by glutaminase: 133109784, glsl (133111374), 133116225, glsb (133123334), 133138279; carbamoyl-phosphate synthase / aspartate carbamoyltransferase / dihydroorotase: cad.
- 2-Oxoglutaramate <=> 2-Oxoglutarate. 2-Oxoglutaramate + H2O <=> 2-Oxoglutarate + Ammonia (R00269, EC 3.5.1.3). Catalysed by omega-amidase: 133116726.
- L-Glutamate <=> (S)-1-Pyrroline-5-carboxylate. (S)-1-Pyrroline-5-carboxylate + NAD+ + 2 H2O <=> L-Glutamate + NADH + H+ (R00707, EC 1.2.1.88). Catalysed by 1-pyrroline-5-carboxylate dehydrogenase: aldh4a1.
- 2-Oxoglutarate <=> L-Glutamate. L-Glutamate + NAD+ + H2O <=> 2-Oxoglutarate + Ammonia + NADH + H+ (R00243, EC 1.4.1.3). Catalysed by glutamate dehydrogenase (NAD(P)+): 133118208, glud1b.
- Glycine + 2-Oxoglutarate <=> Glyoxylate + L-Glutamate. Glycine + H2O + Oxygen <=> Glyoxylate + Ammonia + Hydrogen peroxide (R00366, EC 1.4.3.3). Catalysed by D-amino-acid oxidase: 133139896.
- Glyoxylate <=> Glycolate. Glycolate + NADP+ <=> Glyoxylate + NADPH + H+ (R00465, EC 1.1.1.79). Catalysed by glyoxylate/hydroxypyruvate reductase: 133130036, 133130166, grhprb, 133130815, 133131065.
- Glyoxylate <=> (4R)-4-Hydroxy-2-oxoglutarate. (4R)-4-Hydroxy-2-oxoglutarate <=> Pyruvate + Glyoxylate (R00471, EC 4.1.3.16). Catalysed by 4-hydroxy-2-oxoglutarate aldolase: hoga1 (133122150).
- (4R)-4-Hydroxy-2-oxoglutarate <=> L-erythro-4-Hydroxyglutamate. L-erythro-4-Hydroxyglutamate + 2-Oxoglutarate <=> (4R)-4-Hydroxy-2-oxoglutarate + L-Glutamate (R05052, EC 2.6.1.1). Catalysed by aspartate aminotransferase, cytoplasmic: 133115379, 133118603, 133140002; aspartate aminotransferase, mitochondrial: 133130368.
- L-erythro-4-Hydroxyglutamate <=> L-1-Pyrroline-3-hydroxy-5-carboxylate. L-1-Pyrroline-3-hydroxy-5-carboxylate + NAD+ + 2 H2O <=> L-erythro-4-Hydroxyglutamate + NADH + H+ (R04444, EC 1.2.1.88). Catalysed by 1-pyrroline-5-carboxylate dehydrogenase: aldh4a1.
- L-erythro-4-Hydroxyglutamate <=> L-1-Pyrroline-3-hydroxy-5-carboxylate. L-1-Pyrroline-3-hydroxy-5-carboxylate + NADP+ + 2 H2O <=> L-erythro-4-Hydroxyglutamate + NADPH + H+ (R04445, EC 1.2.1.88). Catalysed by 1-pyrroline-5-carboxylate dehydrogenase: aldh4a1.
- L-erythro-4-Hydroxyglutamate <=> L-4-Hydroxyglutamate semialdehyde. L-erythro-4-Hydroxyglutamate + NADH + H+ <=> L-4-Hydroxyglutamate semialdehyde + NAD+ + H2O (R05051, EC 1.2.1.88). Catalysed by 1-pyrroline-5-carboxylate dehydrogenase: aldh4a1.
- L-Serine + Glyoxylate <=> Glycine + Hydroxypyruvate. L-Serine + Pyruvate <=> Hydroxypyruvate + L-Alanine (R00585, EC 2.6.1.51). Catalysed by alanine-glyoxylate transaminase / serine-glyoxylate transaminase / serine-pyruvate transaminase: agxta, agxtb.
- Pyridoxine <=> Pyridoxine phosphate. ATP + Pyridoxine <=> ADP + Pyridoxine phosphate (R01909, EC 2.7.1.35). Catalysed by pyridoxine kinase: 133117057, pdxka (133124039).
- Pyridoxine <=> Pyridoxine phosphate. Pyridoxine + Orthophosphate <=> Pyridoxine phosphate + H2O (R01911, EC 3.1.3.74). Catalysed by pyridoxal phosphatase: pdxp (133105639), 133141298; pyridoxal phosphate phosphatase PHOSPHO2: phospho2 (133124492).
- Hydroxypyruvate <=> 2-Hydroxy-3-oxopropanoate (R01394, EC 5.3.1.22). Catalysed by hydroxypyruvate isomerase: hyi (133125694).
- Glycine <=> L-2-Amino-3-oxobutanoic acid. Acetyl-CoA + Glycine <=> CoA + L-2-Amino-3-oxobutanoic acid (R00371, EC 2.3.1.29). Catalysed by glycine C-acetyltransferase: gcat (133115188).
- Glycine <=> L-Threonine. L-Threonine <=> Glycine + Acetaldehyde (R00751, EC 4.1.2.48). Catalysed by threonine aldolase: tha1 (133115131).
- L-Threonine <=> L-2-Amino-3-oxobutanoic acid. L-Threonine + NAD+ <=> L-2-Amino-3-oxobutanoic acid + NADH + H+ (R01465, EC 1.1.1.103). Catalysed by threonine 3-dehydrogenase: tdh (133129140), tdh2 (133142093).
- L-Aspartate <=> N-Acetyl-L-aspartate. Acetyl-CoA + L-Aspartate <=> CoA + N-Acetyl-L-aspartate (R00487, EC 2.3.1.17). Catalysed by aspartate N-acetyltransferase: aspnat (133134423).
- L-Aspartate <=> N-Acetyl-L-aspartate. N-Acetyl-L-aspartate + H2O <=> Acetate + L-Aspartate (R00488, EC 3.5.1.15). Catalysed by aspartoacylase: aspa (133132842).
- D-Aspartate <=> Oxaloacetate. D-Aspartate + H2O + Oxygen <=> Oxaloacetate + Ammonia + Hydrogen peroxide (R00359, EC 1.4.3.1). Catalysed by D-aspartate oxidase: ddo (133130411).
- Acetate <=> Acetyl-CoA. Acetyl-CoA + H2O <=> CoA + Acetate (R00227, EC 3.1.2.1). Catalysed by acetyl-CoA hydrolase: 133142340.
- Acetate <=> Acetyl adenylate. ATP + Acetate <=> Diphosphate + Acetyl adenylate (R00316, EC 6.2.1.1). Catalysed by acetyl-CoA synthetase: 133109823, acss1, 133128475, acss2l, acss2.
- Acetyl adenylate <=> Acetyl-CoA. Acetyl adenylate + CoA <=> AMP + Acetyl-CoA (R00236, EC 6.2.1.1). Catalysed by acetyl-CoA synthetase: 133109823, acss1, 133128475, acss2l, acss2.
- Acetaldehyde <=> Acetate. Acetaldehyde + NAD+ + H2O <=> Acetate + NADH + H+ (R00710, EC 1.2.1.3). Catalysed by aldehyde dehydrogenase (NAD+): 133107597, 133108646, aldh16a1, 133132594, 133132595, 133140119; aldehyde dehydrogenase family 9 member A1: aldh9a1a.1; aldehyde dehydrogenase family 7 member A1: aldh7a1.
- Acetaldehyde <=> Acetate. Acetaldehyde + NADP+ + H2O <=> Acetate + NADPH + H+ (R00711, EC 1.2.1.5). Catalysed by aldehyde dehydrogenase (NAD(P)+): aldh3b1, aldh3b4.
- Pyruvate <=> (R)-Lactate. (R)-Lactate + 2 Ferricytochrome c <=> Pyruvate + 2 Ferrocytochrome c + 2 H+ (R00197, EC 1.1.2.4). Catalysed by D-lactate dehydrogenase (cytochrome): ldhd (133111555).
- Acetyl phosphate <=> Acetate. Acetyl phosphate + H2O <=> Acetate + Orthophosphate (R00317, EC 3.6.1.7). Catalysed by acylphosphatase: 133118414, 133121580, 133124639, acyp1 (133125912).
- Pyruvate <=> Acetyl-CoA. Pyruvate + CoA + NAD+ <=> Acetyl-CoA + CO2 + NADH + H+ (R00209, EC 1.2.1.104). Catalysed by pyruvate dehydrogenase E1 component subunit alpha: 133134103; pyruvate dehydrogenase E1 component subunit beta: pdhb (133109578), 133139397; dihydrolipoyl dehydrogenase: dldh; pyruvate dehydrogenase E2 component (dihydrolipoyllysine-residue acetyltransferase): 133107712, dlat (133133100).
- Pyruvate <=> (S)-Lactate. (S)-Lactate + NAD+ <=> Pyruvate + NADH + H+ (R00703, EC 1.1.1.27). Catalysed by L-lactate dehydrogenase: 133111182, ldha (133111301), 133130335, ldhba (133134936).
- Pyruvate <=> L-Cysteine. L-Cysteine + H2O <=> Hydrogen sulfide + Pyruvate + Ammonia (R00782, EC 4.4.1.1, 4.4.1.13). Catalysed by kynurenine---oxoglutarate transaminase / cysteine-S-conjugate beta-lyase / glutamine---phenylpyruvate transaminase: 133105615, 133125462, 133126515, kyat1; cystathionine gamma-lyase: 133127446.
- L-Cystine <=> Thiocysteine. L-Cystine + H2O <=> Pyruvate + Ammonia + Thiocysteine (R02408, EC 4.4.1.1, 4.4.1.13). Catalysed by kynurenine---oxoglutarate transaminase / cysteine-S-conjugate beta-lyase / glutamine---phenylpyruvate transaminase: 133105615, 133125462, 133126515, kyat1; cystathionine gamma-lyase: 133127446.
- L-Cysteate <=> 3-Sulfopyruvate. L-Cysteate + 2-Oxoglutarate <=> 3-Sulfopyruvate + L-Glutamate (R02433, EC 2.6.1.1). Catalysed by aspartate aminotransferase, cytoplasmic: 133115379, 133118603, 133140002; aspartate aminotransferase, mitochondrial: 133130368.
- Pyruvate <=> Mercaptopyruvate. Mercaptopyruvate + Thioredoxin <=> Hydrogen sulfide + Pyruvate + Thioredoxin disulfide (R03105, EC 2.8.1.2). Catalysed by thiosulfate/3-mercaptopyruvate sulfurtransferase: 133111605, 133114697.
- Mercaptopyruvate <=> L-Cysteine. L-Cysteine + 2-Oxoglutarate <=> Mercaptopyruvate + L-Glutamate (R00895, EC 2.6.1.3). Catalysed by cysteine transaminase: 133117981, 133121965, zgc:110843 (133124671).
- 3-Sulfinylpyruvate <=> 3-Sulfino-L-alanine. 3-Sulfino-L-alanine + 2-Oxoglutarate <=> 3-Sulfinylpyruvate + L-Glutamate (R02619, EC 2.6.1.1). Catalysed by aspartate aminotransferase, cytoplasmic: 133115379, 133118603, 133140002; aspartate aminotransferase, mitochondrial: 133130368.
- 3-Sulfino-L-alanine <=> L-Cysteine. L-Cysteine + Oxygen <=> 3-Sulfino-L-alanine (R00893, EC 1.13.11.20). Catalysed by cysteine dioxygenase: cdo1 (133140492).
- L-Cysteine + [Enzyme]-cysteine <=> [Enzyme]-S-sulfanylcysteine. [Enzyme]-cysteine + L-Cysteine <=> [Enzyme]-S-sulfanylcysteine + L-Alanine (R07460, EC 2.8.1.7). Catalysed by cysteine desulfurase: nfs1 (133109878).
- 3-Sulfino-L-alanine <=> Hypotaurine. 3-Sulfino-L-alanine <=> Hypotaurine + CO2 (R02466, EC 4.1.1.15, 4.1.1.29). Catalysed by glutamate decarboxylase: gad2, gad3, 133137116; sulfinoalanine decarboxylase / aspartate 1-decarboxylase: 133135027, csad.
- Taurine <=> L-Cysteate. L-Cysteate <=> Taurine + CO2 (R01682, EC 4.1.1.15, 4.1.1.29). Catalysed by glutamate decarboxylase: gad2, gad3, 133137116; sulfinoalanine decarboxylase / aspartate 1-decarboxylase: 133135027, csad.
- Mercaptopyruvate <=> L-Cysteine. L-Cysteine + 2-Oxoglutarate <=> Mercaptopyruvate + Glutamate (R00896, EC 2.6.1.1). Catalysed by aspartate aminotransferase, cytoplasmic: 133115379, 133118603, 133140002; aspartate aminotransferase, mitochondrial: 133130368.
- Phosphoenolpyruvate <=> Pyruvate. Nucleoside triphosphate + Pyruvate <=> NDP + Phosphoenolpyruvate (R02320, EC 2.7.1.40). Catalysed by pyruvate kinase: 133111203, pkma, pklr.
- Oxaloacetate <=> L-Aspartate. L-Aspartate + H2O + Oxygen <=> Oxaloacetate + Ammonia + Hydrogen peroxide (R00357, EC 1.4.3.2). Catalysed by L-amino-acid oxidase: il4i1.
- 2-Oxoglutarate <=> Succinyl-CoA. 2-Oxoglutarate + CoA + NAD+ <=> Succinyl-CoA + CO2 + NADH + H+ (R08549, EC 1.2.1.105). Catalysed by dihydrolipoyl dehydrogenase: dldh; 2-oxoglutarate dehydrogenase E2 component (dihydrolipoamide succinyltransferase): dlst, 133129724.
- D-Glutamate <=> D-Glutamine. D-Glutamine + H2O <=> D-Glutamate + Ammonia (R01579, EC 3.5.1.2). Catalysed by glutaminase: 133109784, glsl, 133116225, glsb, 133138279.
- D-Glutamate <=> 5-Oxo-D-proline. D-Glutamate <=> 5-Oxo-D-proline + H2O (R01583, EC 4.2.1.48). Catalysed by D-glutamate cyclase: dglucy (133128035).
- trans,trans-Farnesyl diphosphate <=> Squalene. 2 trans,trans-Farnesyl diphosphate + NADPH + H+ <=> Squalene + 2 Diphosphate + NADP+ (R06223, EC 2.5.1.21). Catalysed by farnesyl-diphosphate farnesyltransferase: fdft1.
- Lanosterol <=> 4,4-Dimethyl-5alpha-cholesta-8,14,24-trien-3beta-ol. Lanosterol + 6 Reduced ferredoxin + 6 H+ + 3 Oxygen <=> 4,4-Dimethyl-5alpha-cholesta-8,14,24-trien-3beta-ol + Formate + 6 Oxidized ferredoxin + 4 H2O (R12323, EC 1.14.15.36). Catalysed by sterol 14alpha-demethylase: cyp51a1.
- Zymosterol <=> 5alpha-Cholesta-7,24-dien-3beta-ol (R04804, EC 5.3.3.5). Catalysed by cholestenol Delta-isomerase: ebp.
- Desmosterol <=> Cholesterol. Cholesterol + NADP+ <=> Desmosterol + H+ + NADPH (R01457, EC 1.3.1.72). Catalysed by Delta24-sterol reductase: dhcr24.
- 7-Dehydrodesmosterol <=> 7-Dehydrocholesterol. 7-Dehydrodesmosterol + NADPH + H+ <=> 7-Dehydrocholesterol + NADP+ (R07507, EC 1.3.1.72). Catalysed by Delta24-sterol reductase: dhcr24.
- Lathosterol <=> 5alpha-Cholesta-7,24-dien-3beta-ol. Lathosterol + NADP+ <=> 5alpha-Cholesta-7,24-dien-3beta-ol + NADPH + H+ (R05703, EC 1.3.1.72). Catalysed by Delta24-sterol reductase: dhcr24.
- 2-Methylpropanoyl-CoA <=> 2-Methylprop-2-enoyl-CoA. 2-Methylpropanoyl-CoA + Acceptor <=> 2-Methylprop-2-enoyl-CoA + Reduced acceptor (R02661, EC 1.3.8.1, 1.3.8.5, 1.3.8.7, 1.3.99.-). Catalysed by butyryl-CoA dehydrogenase: acads; acyl-CoA dehydrogenase: acadm; short-chain 2-methylacyl-CoA dehydrogenase: acadsb; isobutyryl-CoA dehydrogenase: acad8 (133108627).
- 2-Methylprop-2-enoyl-CoA <=> (S)-3-Hydroxyisobutyryl-CoA. 2-Methylprop-2-enoyl-CoA + H2O <=> (S)-3-Hydroxyisobutyryl-CoA (R04224, EC 4.2.1.17). Catalysed by enoyl-CoA hydratase: echs1; enoyl-CoA hydratase / 3-hydroxyacyl-CoA dehydrogenase / 3,2-trans-enoyl-CoA isomerase: ehhadh; enoyl-CoA hydratase / long-chain 3-hydroxyacyl-CoA dehydrogenase: hadhaa.
- (S)-3-Hydroxyisobutyryl-CoA <=> (S)-3-Hydroxyisobutyrate. (S)-3-Hydroxyisobutyryl-CoA + H2O <=> CoA + (S)-3-Hydroxyisobutyrate (R05064, EC 3.1.2.4). Catalysed by 3-hydroxyisobutyryl-CoA hydrolase: hibch.
- (S)-3-Hydroxyisobutyrate <=> (S)-Methylmalonate semialdehyde. (S)-3-Hydroxyisobutyrate + NAD+ <=> (S)-Methylmalonate semialdehyde + NADH + H+ (R05066, EC 1.1.1.31). Catalysed by 3-hydroxyisobutyrate dehydrogenase: hibadhb (133110078), hibadha (133136457).
- (S)-Methylmalonate semialdehyde <=> Propanoyl-CoA. (S)-Methylmalonate semialdehyde + CoA + NAD+ <=> Propanoyl-CoA + CO2 + NADH + H+ (R00935, EC 1.2.1.27). Catalysed by malonate-semialdehyde dehydrogenase (acetylating) / methylmalonate-semialdehyde dehydrogenase: aldh6a1.
- (S)-Methylmalonate semialdehyde <=> Methylmalonate. (S)-Methylmalonate semialdehyde + NAD+ + H2O <=> Methylmalonate + NADH + H+ (R03869, EC 1.2.1.3). Catalysed by aldehyde dehydrogenase (NAD+): 133107597, 133108646, aldh16a1, 133132594, 133132595, 133140119; aldehyde dehydrogenase family 9 member A1: aldh9a1a.1; aldehyde dehydrogenase family 7 member A1: aldh7a1.
- (S)-Methylmalonate semialdehyde <=> Methylmalonate. Methylmalonate + Hydrogen peroxide <=> (S)-Methylmalonate semialdehyde + Oxygen + H2O (R03871, EC 1.2.3.1). Catalysed by aldehyde oxidase: aox6, aox5.
- (S)-Methylmalonate semialdehyde <=> L-3-Aminoisobutanoate. L-3-Aminoisobutanoate + 2-Oxoglutarate <=> (S)-Methylmalonate semialdehyde + L-Glutamate (R04188, EC 2.6.1.22). Catalysed by 4-aminobutyrate aminotransferase / (S)-3-amino-2-methylpropionate transaminase: abat.
- 2-Methylpropanoyl-CoA <=> [Dihydrolipoyllysine-residue (2-methylpropanoyl)transferase] S-(2-methylpropanoyl)dihydrolipoyllysine. 2-Methylpropanoyl-CoA + Enzyme N6-(dihydrolipoyl)lysine <=> CoA + [Dihydrolipoyllysine-residue (2-methylpropanoyl)transferase] S-(2-methylpropanoyl)dihydrolipoyllysine (R02662, EC 2.3.1.168). Catalysed by 2-oxoisovalerate dehydrogenase E2 component (dihydrolipoyl transacylase): dbt.
- (9Z,12Z,15Z)-Octadecatrienoic acid <=> Phosphatidylcholine. Phosphatidylcholine + H2O <=> 1-Acyl-sn-glycero-3-phosphocholine + (9Z,12Z,15Z)-Octadecatrienoic acid (R07859, EC 3.1.1.4). Catalysed by secretory phospholipase A2: proca1 (133108559), 133111294, pla2g10 (133114422), pla2g12b (133118388), 133122517, pla2g12a (133131719), 133139943, 133139999, 133140836, 133141544; phospholipase B1, membrane-associated: plb1 (133128812), 133139547; cytosolic phospholipase A2: pla2g4aa (133129737), 133134380, 133137636; calcium-independent phospholipase A2: pla2g6 (133121618).
- Phosphatidylcholine <=> Phosphatidate. Phosphatidylcholine + H2O <=> Phosphatidate + Choline (R01310, EC 3.1.4.4). Catalysed by phospholipase D1/2: si:ch211-168k14.2 (133123486), 133123884, 133126252, pld1a (133128411), pld2 (133133754); phospholipase D3/4: pld3 (133107985), 133135273.
- Phosphatidylcholine <=> Phosphatidylserine. Phosphatidylcholine + L-Serine <=> Phosphatidylserine + Choline (R07377). Catalysed by phosphatidylserine synthase 1: ptdss1a (133110792).
- Phenylpyruvate <=> 2-Hydroxy-3-phenylpropenoate (R01378, EC 5.3.2.1). Catalysed by phenylpyruvate tautomerase: mif (133135375).
- L-Phenylalanine <=> Phenylpyruvate. L-Phenylalanine + H2O + Oxygen <=> Phenylpyruvate + Ammonia + Hydrogen peroxide (R00689, EC 1.4.3.2). Catalysed by L-amino-acid oxidase: il4i1.
- Phenylacetic acid <=> Phenylacetaldehyde. Phenylacetaldehyde + NAD+ + H2O <=> Phenylacetic acid + NADH + H+ (R02536, EC 1.2.1.5). Catalysed by aldehyde dehydrogenase (NAD(P)+): aldh3b1, aldh3b4.
- Phenylacetic acid <=> Phenylacetaldehyde. Phenylacetaldehyde + NADP+ + H2O <=> Phenylacetic acid + NADPH + H+ (R02537, EC 1.2.1.5). Catalysed by aldehyde dehydrogenase (NAD(P)+): aldh3b1, aldh3b4.
- 3-Fumarylpyruvate <=> Fumarate + Pyruvate. 3-Fumarylpyruvate + H2O <=> Fumarate + Pyruvate (R01085, EC 3.7.1.5). Catalysed by acylpyruvate hydrolase: fahd1 (133114673).
- Gentisate aldehyde <=> 2,5-Dihydroxybenzoate. 2,5-Dihydroxybenzoate + Hydrogen peroxide <=> Gentisate aldehyde + Oxygen + H2O (R02657, EC 1.2.3.1). Catalysed by aldehyde oxidase: aox6, aox5.
- L-Phenylalanine <=> Phenethylamine. L-Phenylalanine <=> Phenethylamine + CO2 (R00699, EC 4.1.1.28). Catalysed by aromatic-L-amino-acid/L-tryptophan decarboxylase: ddc.
- L-Phenylalanine <=> L-Tyrosine. Tetrahydrobiopterin + L-Phenylalanine + Oxygen <=> Dihydrobiopterin + L-Tyrosine + H2O (R01795, EC 1.14.16.1). Catalysed by phenylalanine-4-hydroxylase: 133119029, pah (133134717).
- L-Tyrosine + 3,4-Dihydroxy-L-phenylalanine <=> Dopaquinone. 3,4-Dihydroxy-L-phenylalanine + L-Tyrosine + Oxygen <=> Dopaquinone + 3,4-Dihydroxy-L-phenylalanine + H2O (R02078, EC 1.14.18.1). Catalysed by tyrosinase: tyr, 133133980.
- 3-(4-Hydroxyphenyl)pyruvate <=> 2-Hydroxy-3-(4-hydroxyphenyl)propenoate (R03342, EC 5.3.2.1). Catalysed by phenylpyruvate tautomerase: mif.
- 4-Hydroxyphenylacetaldehyde <=> 4-Hydroxyphenylacetate. 4-Hydroxyphenylacetaldehyde + NAD+ + H2O <=> 4-Hydroxyphenylacetate + NADH + H+ (R02695, EC 1.2.1.5). Catalysed by aldehyde dehydrogenase (NAD(P)+): aldh3b1, aldh3b4.
- 4-Hydroxyphenylacetaldehyde <=> 4-Hydroxyphenylacetate. 4-Hydroxyphenylacetaldehyde + NADP+ + H2O <=> 4-Hydroxyphenylacetate + NADPH + H+ (R02697, EC 1.2.1.5). Catalysed by aldehyde dehydrogenase (NAD(P)+): aldh3b1, aldh3b4.
- Mandelonitrile <=> Prunasin. Prunasin + H2O <=> Mandelonitrile + D-Glucose (R02558, EC 3.2.1.21). Catalysed by beta-glucosidase: gba3 (133134912).
- Prunasin <=> Amygdalin. Prunasin + D-Glucose <=> Amygdalin + H2O (R02985, EC 3.2.1.21). Catalysed by beta-glucosidase: gba3.
- Quercetin <=> Isoquercitrin. Isoquercitrin + H2O <=> Quercetin + beta-D-Glucose (R13065, EC 3.2.1.21). Catalysed by beta-glucosidase: gba3.
- 4-Coumaryl alcohol <=> p-Hydroxyphenyl lignin (R04007, EC 1.11.1.7). Catalysed by peroxiredoxin 6: prdx6 (133127491).
- Coniferyl alcohol <=> Guaiacyl lignin (R02596, EC 1.11.1.7). Catalysed by peroxiredoxin 6: prdx6.
- Sinapyl alcohol <=> Syringyl lignin (R03919, EC 1.11.1.7). Catalysed by peroxiredoxin 6: prdx6.
- cis-Aconitate <=> Itaconate. cis-Aconitate <=> Itaconate + CO2 (R02243, EC 4.1.1.6). Catalysed by aconitate decarboxylase: acod1 (133116689), irg1l (133125198).
- Citrate <=> beta-Citryl-L-glutamate. ATP + Citrate + L-Glutamate <=> ADP + Orthophosphate + beta-Citryl-L-glutamate (R10677, EC 6.3.1.17). Catalysed by beta-citrylglutamate/N-acetylaspartylglutamate synthase: rimkla (133139031).
- 3-Phospho-D-glyceroyl phosphate <=> 2,3-Bisphospho-D-glycerate (R01662, EC 5.4.2.4). Catalysed by bisphosphoglycerate/phosphoglycerate mutase: 133119048.
- 2,3-Bisphospho-D-glycerate <=> 3-Phospho-D-glycerate. 2,3-Bisphospho-D-glycerate + Protein histidine <=> 3-Phospho-D-glycerate + Protein N(tau)-phospho-L-histidine (R01516, EC 5.4.2.11). Catalysed by bisphosphoglycerate/phosphoglycerate mutase: 133119048.
- 2,3-Bisphospho-D-glycerate <=> 2-Phospho-D-glycerate. 2,3-Bisphospho-D-glycerate + H2O <=> 2-Phospho-D-glycerate + Orthophosphate (R09532, EC 3.1.3.80). Catalysed by multiple inositol-polyphosphate phosphatase / 2,3-bisphosphoglycerate 3-phosphatase: 133118411, minpp1b (133121727).
- GTP <=> GMP. GTP + H2O <=> GMP + Diphosphate (R00426, EC 3.6.1.9). Catalysed by ectonucleotide pyrophosphatase/phosphodiesterase family member 1/3: 133125659, enpp1.
- GMP <=> GDP. GDP + H2O <=> GMP + Orthophosphate (R00328, EC 3.6.1.5, 3.6.1.6). Catalysed by apyrase: entpd1, entpd3, entpd8; ectonucleoside triphosphate diphosphohydrolase 5/6: entpd6 (133118605), 133128455, entpd5a (133137567); soluble calcium-activated nucleotidase 1: cant1a (133115181), 133121841; ectonucleoside triphosphate diphosphohydrolase 4: entpd4 (133141152).
- GDP <=> GTP. GTP + H2O <=> GDP + Orthophosphate (R00335, EC 3.6.1.5). Catalysed by apyrase: entpd1, entpd3, entpd8.
- Guanosine 3',5'-bis(diphosphate) <=> GDP. Guanosine 3',5'-bis(diphosphate) + H2O <=> GDP + Diphosphate (R00336, EC 3.1.7.2). Catalysed by guanosine-3',5'-bis(diphosphate) 3'-pyrophosphohydrolase: hddc3 (133131034).
- GDP <=> GTP. GTP + Pyruvate <=> GDP + Phosphoenolpyruvate (R00430, EC 2.7.1.40). Catalysed by pyruvate kinase: 133111203, pkma, pklr.
- GTP <=> 3',5'-Cyclic GMP. GTP <=> 3',5'-Cyclic GMP + Diphosphate (R00434, EC 4.6.1.1, 4.6.1.2). Catalysed by guanylate cyclase, other: 133123121, 133132054; adenylate cyclase 1: adcy1a (133127041), 133137554; adenylate cyclase 2: adcy2a (133128258), adcy2b (133136678); adenylate cyclase 3: adcy3a (133130001); adenylate cyclase 5: adcy5 (133123675); adenylate cyclase 6: 133138321; adenylate cyclase 7: adcy7 (133111290), 133130254; adenylate cyclase 8: 133128458, adcy8 (133137625); adenylate cyclase 9: 133113914; guanylate cyclase soluble subunit alpha: gucy1a2 (133107211), gucy1a1 (133130640), 133135510; guanylate cyclase soluble subunit beta: 133108184, gucy1b1 (133130641); heat-stable enterotoxin receptor: 133114719, 133122001; guanylate cyclase 2D/E: gucy2d (133123425), 133133276; guanylate cyclase 2F: 133107604, gc2 (133123435), 133132836, 133133260; atrial natriuretic peptide receptor 1: 133137665, npr1b (133138517); atrial natriuretic peptide receptor 2: 133126780, 133135915, npr2 (133142118); guanylate cyclase 2G: gucy2g (133121205).
- 3',5'-Cyclic GMP <=> GMP. 3',5'-Cyclic GMP + H2O <=> GMP (R01234, EC 3.1.4.17, 3.1.4.35). Catalysed by rod cGMP-specific 3',5'-cyclic phosphodiesterase subunit alpha: pde6a (133124502); cGMP-inhibited 3',5'-cyclic phosphodiesterase B: pde3b (133131487); dual 3',5'-cyclic-AMP and -GMP phosphodiesterase 11: pde11a (133124437), pde11al (133130210); calcium/calmodulin-dependent 3',5'-cyclic nucleotide phosphodiesterase: 133123371; rod cGMP-specific 3',5'-cyclic phosphodiesterase subunit beta: pde6b (133142027); cone cGMP-specific 3',5'-cyclic phosphodiesterase subunit alpha': pde6c (133117373), 133118435; retinal rod rhodopsin-sensitive cGMP 3',5'-cyclic phosphodiesterase subunit delta: pde6d (133127323); retinal rod rhodopsin-sensitive cGMP 3',5'-cyclic phosphodiesterase subunit gamma: 133115140, pde6gb (133122558); retinal cone rhodopsin-sensitive cGMP 3',5'-cyclic phosphodiesterase subunit gamma: 133115258, 133121288; high affinity cGMP-specific 3',5'-cyclic phosphodiesterase 9: 133116581, pde9aa (133123837), si:dkey-219c10.4 (133125006), pde9ab (133132995); cGMP-specific 3',5'-cyclic phosphodiesterase: pde5ab (133135432); cGMP-dependent 3',5'-cyclic phosphodiesterase: pde2a (133108205), 133132081; cAMP and cAMP-inhibited cGMP 3',5'-cyclic phosphodiesterase 10: pde10a (133118111); cGMP-inhibited 3',5'-cyclic phosphodiesterase A: 133119347, pde3a (133134483).
- Guanine <=> GMP. GMP + Diphosphate <=> Guanine + 5-Phospho-alpha-D-ribose 1-diphosphate (R01229, EC 2.4.2.8). Catalysed by hypoxanthine phosphoribosyltransferase: hprt1l (133111610), hprt1 (133123967), 133132978.
- Xanthine <=> Xanthosine 5'-phosphate. Xanthosine 5'-phosphate + Diphosphate <=> Xanthine + 5-Phospho-alpha-D-ribose 1-diphosphate (R02142, EC 2.4.2.8). Catalysed by hypoxanthine phosphoribosyltransferase: hprt1l, hprt1, 133132978.
- Xanthosine 5'-phosphate <=> Xanthosine. Xanthosine 5'-phosphate + H2O <=> Xanthosine + Orthophosphate (R02719, EC 3.1.3.5). Catalysed by 5'-nucleotidase: 133108227, 133109291, 133111745, nt5c2a, nt5c2b, 133122735, 133128607, nt5c1ba, 133136945, 133136956, nt5c1aa, 133140434, 133140448, 133140563, 133142420; 5'-nucleotidase: 133107840, 133128675.
- Xanthosine <=> Xanthine. Xanthosine + Orthophosphate <=> Xanthine + alpha-D-Ribose 1-phosphate (R02297, EC 2.4.2.1). Catalysed by purine-nucleoside phosphorylase: pnp4a, pnp6, pnp5a, pnp4b.
- 1,7-Dimethylxanthine <=> 1,7-Dimethyluric acid. 1,7-Dimethylxanthine + Oxygen + H2O <=> 1,7-Dimethyluric acid + Hydrogen peroxide (R07977, EC 1.17.3.2). Catalysed by xanthine dehydrogenase/oxidase: xdh.
- dGTP <=> dGMP. dGTP + H2O <=> dGMP + Diphosphate (R01855, EC 3.6.1.-). Catalysed by XTP/dITP diphosphohydrolase: itpa (133127283).
- Deoxyguanosine <=> dGMP. ATP + Deoxyguanosine <=> ADP + dGMP (R01967, EC 2.7.1.113). Catalysed by deoxycitidine/deoxyadenosine/deoxyguanosine kinase: zgc:110540 (133133001), dck (133142165); deoxyguanosine kinase: 133140487.
- Deoxyguanosine <=> dGMP. dGMP + H2O <=> Deoxyguanosine + Orthophosphate (R01968, EC 3.1.3.5, 3.1.3.89). Catalysed by 5'-nucleotidase: 133108227, 133109291, 133111745, nt5c2a, nt5c2b, 133122735, 133128607, nt5c1ba, 133136945, 133136956, nt5c1aa, 133140434, 133140448, 133140563, 133142420; 5'-deoxynucleotidase: hddc2 (133129144); 5'-nucleotidase: 133107840, 133128675.
- Deoxyguanosine <=> Guanine. Deoxyguanosine + Orthophosphate <=> Guanine + 2-Deoxy-D-ribose 1-phosphate (R01969, EC 2.4.2.1). Catalysed by purine-nucleoside phosphorylase: pnp4a, pnp6, pnp5a, pnp4b.
- Dihydrofolate <=> Folate. Dihydrofolate + NAD+ <=> Folate + NADH + H+ (R02235, EC 1.5.1.3). Catalysed by dihydrofolate reductase: dhfr.
- Folate <=> Tetrahydrofolate. Tetrahydrofolate + 2 NAD+ <=> Folate + 2 NADH + 2 H+ (R00937, EC 1.5.1.3). Catalysed by dihydrofolate reductase: dhfr.
- Tetrahydrofolate <=> 10-Formyltetrahydrofolate. 10-Formyltetrahydrofolate + NADP+ + H2O <=> Tetrahydrofolate + CO2 + NADPH + H+ (R00941, EC 1.5.1.6). Catalysed by formyltetrahydrofolate dehydrogenase: aldh1l1 (133109799), aldh1l2 (133118894).
- 5,10-Methylenetetrahydrofolate <=> 5-Methyltetrahydrofolate. 5-Methyltetrahydrofolate + NADP+ <=> 5,10-Methylenetetrahydrofolate + NADPH + H+ (R01224, EC 1.5.1.53). Catalysed by methylenetetrahydrofolate reductase (NADPH): mthfr (133138640).
- Tetrahydrofolate <=> Folinic acid. Folinic acid + L-Glutamate <=> Tetrahydrofolate + N-Formyl-L-glutamate (R03189, EC 2.1.2.5). Catalysed by glutamate formiminotransferase / formiminotetrahydrofolate cyclodeaminase: ftcd.
- Folinic acid <=> 5,10-Methenyltetrahydrofolate. ATP + Folinic acid + H+ <=> ADP + Orthophosphate + 5,10-Methenyltetrahydrofolate (R02301, EC 6.3.3.2). Catalysed by 5-formyltetrahydrofolate cyclo-ligase: mthfs (133131191).
- 5,10-Methenyltetrahydrofolate <=> 5-Formiminotetrahydrofolate. 5-Formiminotetrahydrofolate + H+ <=> 5,10-Methenyltetrahydrofolate + Ammonia (R02302, EC 4.3.1.4). Catalysed by glutamate formiminotransferase / formiminotetrahydrofolate cyclodeaminase: ftcd.
- Tetrahydrofolate <=> 10-Formyltetrahydrofolate. L-Methionyl-tRNA + 10-Formyltetrahydrofolate <=> Tetrahydrofolate + N-Formylmethionyl-tRNA (R03940, EC 2.1.2.9). Catalysed by methionyl-tRNA formyltransferase: mtfmt (133111419).
- Tetrahydrofolate <=> 5,10-Methenyltetrahydrofolate. 5'-Phosphoribosylglycinamide + 5,10-Methenyltetrahydrofolate + H2O <=> 5'-Phosphoribosyl-N-formylglycinamide + Tetrahydrofolate (R04326, EC 2.1.2.2). Catalysed by phosphoribosylamine--glycine ligase / phosphoribosylglycinamide formyltransferase / phosphoribosylformylglycinamidine cyclo-ligase: gart.
- Folate <=> Tetrahydrofolate. Tetrahydrofolate + 2 NADP+ <=> Folate + 2 NADPH + 2 H+ (R00940, EC 1.5.1.3). Catalysed by dihydrofolate reductase: dhfr.
- Dihydrofolate <=> Folate. Dihydrofolate + NADP+ <=> Folate + NADPH + H+ (R02236, EC 1.5.1.3). Catalysed by dihydrofolate reductase: dhfr.
- L-Methionine <=> 4-Methylthio-2-oxobutanoic acid. L-Methionine + H2O + Oxygen <=> 4-Methylthio-2-oxobutanoic acid + Ammonia + Hydrogen peroxide (R00648, EC 1.4.3.2). Catalysed by L-amino-acid oxidase: il4i1.
- Methanethiol <=> Hydrogen sulfide. Methanethiol + Oxygen + H2O <=> Hydrogen sulfide + Formaldehyde + Hydrogen peroxide (R01851, EC 1.8.3.4). Catalysed by methanethiol oxidase: selenbp1 (133132739).
- Thiosulfate <=> Sulfite. Thiosulfate + Cyanide ion <=> Sulfite + Thiocyanate (R01931, EC 2.8.1.1). Catalysed by thiosulfate/3-mercaptopyruvate sulfurtransferase: 133111605, 133114697.
- ADP <=> AMP. ADP + H2O <=> AMP + Orthophosphate (R00122, EC 3.6.1.5). Catalysed by apyrase: entpd1, entpd3, entpd8.
- AMP <=> Adenosine. ATP + Adenosine <=> ADP + AMP (R00185, EC 2.7.1.20). Catalysed by adenosine kinase: 133118175.
- Adenosine <=> Adenine. Adenosine + Orthophosphate <=> Adenine + alpha-D-Ribose 1-phosphate (R01561, EC 2.4.2.1). Catalysed by purine-nucleoside phosphorylase: pnp4a, pnp6, pnp5a, pnp4b; purine-nucleoside/S-methyl-5'-thioadenosine phosphorylase / adenosine deaminase: lacc1.
- AMP <=> Adenine. AMP + Diphosphate <=> Adenine + 5-Phospho-alpha-D-ribose 1-diphosphate (R00190, EC 2.4.2.7). Catalysed by adenine phosphoribosyltransferase: aprt (133130468).
- P1,P4-Bis(5'-adenosyl)tetraphosphate <=> ATP. P1,P4-Bis(5'-adenosyl)tetraphosphate + H2O <=> ATP + AMP (R00184, EC 3.6.1.17). Catalysed by bis(5'-nucleosidyl)-tetraphosphatase: nudt2 (133105677).
- ATP <=> AMP. ATP + H2O <=> AMP + Diphosphate (R00087, EC 3.6.1.9). Catalysed by ectonucleotide pyrophosphatase/phosphodiesterase family member 1/3: 133125659, enpp1.
- ATP <=> 3',5'-Cyclic AMP. ATP <=> 3',5'-Cyclic AMP + Diphosphate (R00089, EC 4.6.1.1). Catalysed by adenylate cyclase 1: adcy1a, 133137554; adenylate cyclase 2: adcy2a, adcy2b; adenylate cyclase 3: adcy3a; adenylate cyclase 5: adcy5; adenylate cyclase 6: 133138321; adenylate cyclase 7: adcy7, 133130254; adenylate cyclase 8: 133128458, adcy8; adenylate cyclase 9: 133113914.
- 3',5'-Cyclic AMP <=> AMP. 3',5'-Cyclic AMP + H2O <=> AMP (R00191, EC 3.1.4.17, 3.1.4.53). Catalysed by cAMP-specific phosphodiesterase 4: pde4d (133140665); cGMP-inhibited 3',5'-cyclic phosphodiesterase B: pde3b; dual 3',5'-cyclic-AMP and -GMP phosphodiesterase 11: pde11a, pde11al; calcium/calmodulin-dependent 3',5'-cyclic nucleotide phosphodiesterase: 133123371; cGMP-dependent 3',5'-cyclic phosphodiesterase: pde2a, 133132081; cAMP and cAMP-inhibited cGMP 3',5'-cyclic phosphodiesterase 10: pde10a; cGMP-inhibited 3',5'-cyclic phosphodiesterase A: 133119347, pde3a.
- dATP <=> dADP. dATP + Pyruvate <=> dADP + Phosphoenolpyruvate (R01138, EC 2.7.1.40). Catalysed by pyruvate kinase: 133111203, pkma, pklr.
- dADP <=> dAMP. ATP + dAMP <=> ADP + dADP (R01547, EC 2.7.4.3). Catalysed by adenylate kinase: ak8; adenylate kinase: ak6; adenylate/nucleoside-diphosphate kinase: ak9.
- dAMP <=> Deoxyadenosine. dAMP + H2O <=> Deoxyadenosine + Orthophosphate (R02088, EC 3.1.3.5, 3.1.3.89). Catalysed by 5'-nucleotidase: 133108227, 133109291, 133111745, nt5c2a, nt5c2b, 133122735, 133128607, nt5c1ba, 133136945, 133136956, nt5c1aa, 133140434, 133140448, 133140563, 133142420; 5'-deoxynucleotidase: hddc2; 5'-nucleotidase: 133107840, 133128675.
- Deoxyadenosine <=> Adenine. Deoxyadenosine + Orthophosphate <=> Adenine + 2-Deoxy-D-ribose 1-phosphate (R02557, EC 2.4.2.1). Catalysed by purine-nucleoside phosphorylase: pnp4a, pnp6, pnp5a, pnp4b.
- dAMP <=> Deoxyadenosine. ATP + Deoxyadenosine <=> ADP + dAMP (R02089, EC 2.7.1.76). Catalysed by deoxycitidine/deoxyadenosine/deoxyguanosine kinase: zgc:110540, dck.
- Sulfite <=> Sulfate. Sulfite + Oxygen + H2O <=> Sulfate + Hydrogen peroxide (R00533, EC 1.8.3.1). Catalysed by sulfite oxidase: suox (133110094).
- Hydrogen sulfide <=> S-Sulfanylglutathione. Hydrogen sulfide + Glutathione + Quinone <=> S-Sulfanylglutathione + Hydroquinone (R11929, EC 1.8.5.8). Catalysed by eukaryotic sulfide quinone oxidoreductase: sqor (133111330).
- S-Sulfanylglutathione <=> Sulfite. S-Sulfanylglutathione + Oxygen + H2O <=> Glutathione + Sulfite (R08678, EC 1.13.11.18). Catalysed by sulfur dioxygenase: ethe1 (133128583).
- Cob(I)yrinate a,c diamide <=> Adenosyl cobyrinate a,c diamide. Cob(I)yrinate a,c diamide + ATP <=> Adenosyl cobyrinate a,c diamide + Triphosphate (R05220, EC 2.5.1.17). Catalysed by cob(I)alamin adenosyltransferase: mmab.
